Lysine biosynthesis in Methylomonas methanica (strain MC09)
Subsystem of Path2Models BMID000000141724, a genome-scale metabolic model of Methylomonas methanica (strain MC09). It holds 17 reactions and 31 genes.
The model assigns no subsystems; reactions are grouped by the KEGG pathway of their KEGG reaction, so a group may be only a fragment of its pathway. Arrows are two-way because the pipeline did not curate directions.

reaction | equation | compartment | EC | gene rule | PMID
MNXR861_i: ATP:L-aspartate 4-phosphotransferase | ATP + L-aspartate(1-) <=> 4-phosphonato-L-aspartic acid(2-) + ADP | intracellular | 2.7.2.4 | Metme_0764 or MetaCyc_GH4A_778_MONOMER or MetaCyc_GH4A_2298_MONOMER | -
MNXR832_i: L-Aspartate-4-semialdehyde:NADP+ oxidoreductase (phosphorylating) | H(+) + 4-phosphonato-L-aspartic acid(2-) + NADPH <=> L-aspartate 4-semialdehyde + NADP(+) + phosphate | intracellular | 1.2.1.11 | Metme_4023 or MetaCyc_GH4A_4065_MONOMER | -
MNXR3044_i: L-Homoserine:NAD+ oxidoreductase | H(+) + NADH(2-) + L-aspartate 4-semialdehyde <=> L-homoserine zwitterion + NAD(+) | intracellular | 1.1.1.3 | Metme_2838 | -
MNXR3045_i: L-homoserine:NADP+ oxidoreductase | H(+) + L-aspartate 4-semialdehyde + NADPH <=> L-homoserine zwitterion + NADP(+) | intracellular | 1.1.1.3 | Metme_2838 or MetaCyc_GH4A_2863_MONOMER | -
MNXR1556_i: 2,3,4,5-Tetrahydrodipicolinate:NADP+ oxidoreductase | H(+) + NADPH + (S)-2,3-dihydrodipicolinate <=> (S)-2,3,4,5-tetrahydrodipicolinate(2-) + NADP(+) | intracellular | 1.3.1.26 | Metme_3298 | -
MNXR15595_i: 2,3,4,5-Tetrahydrodipicolinate:NAD+ oxidoreductase | H(+) + NADH(2-) + (S)-2,3-dihydrodipicolinate <=> (S)-2,3,4,5-tetrahydrodipicolinate(2-) + NAD(+) | intracellular | 1.3.1.26 | Metme_3298 | -
MNXR5036_i: Succinyl-CoA:2,3,4,5-tetrahydropyridine-2,6-dicarboxylate N-succinyltransferase | H2O + (S)-2,3,4,5-tetrahydrodipicolinate(2-) + succinyl-CoA(5-) <=> CoA + L-2-succinylamino-6-oxoheptanedioate(3-) | intracellular | 2.3.1.117 | Metme_4092 | -
MNXR32377_i: N-Succinyl-L-2,6-diaminoheptanedioate:2-oxoglutarate amino-transferase | L-2-succinylamino-6-oxoheptanedioate(3-) + L-glutamate <=> N-(3-carboxylatopropionyl)-LL-2,6-diaminopimelate(2-) + 2-oxoglutarate | intracellular | 2.6.1.17 | Metme_4093 or MetaCyc_GH4A_4138_MONOMER | -
MNXR2925_i: acetyl-CoA:2-oxoglutarate C-acetyltransferase (thioester-hydrolysing, carboxymethyl forming) | H2O + 2-oxoglutarate + acetyl-CoA(4-) <=> H(+) + (2R)-homocitrate + CoA | intracellular | 2.3.3.14, 4.1.3.21 | Metme_3108 or MetaCyc_GH4A_3132_MONOMER | -
MNXR33992_i: LL-2,6-diaminoheptanedioate:2-oxoglutarate aminotransferase | H(+) + H2O + (S)-2,3,4,5-tetrahydrodipicolinate(2-) + L-glutamate <=> 2-oxoglutarate + (2S,6S)-2,6-diaminopimelic acid dizwitterion | intracellular | 2.6.1.83 | MetaCyc_GH4A_2864_MONOMER | -
MNXR4792_i: N-Succinyl-LL-2,6-diaminoheptanedioate amidohydrolase | succinate(2-) + (2S,6S)-2,6-diaminopimelic acid dizwitterion <=> N-(3-carboxylatopropionyl)-LL-2,6-diaminopimelate(2-) + H2O | intracellular | 3.5.1.18 | Metme_3321 or MetaCyc_GH4A_3347_MONOMER | -
MNXR1432_i: LL-2,6-Diaminoheptanedioate 2-epimerase | (2S,6S)-2,6-diaminopimelic acid dizwitterion <=> meso-2,6-diaminopimelic acid dizwitterion | intracellular | 5.1.1.7 | Metme_0368 or MetaCyc_GH4A_368_MONOMER | -
MNXR1430_i: meso-2,6-diaminoheptanedioate carboxy-lyase (L-lysine-forming) | H(+) + meso-2,6-diaminopimelic acid dizwitterion <=> CO(2) + L-lysinium(1+) | intracellular | 4.1.1.20 | Metme_0367 or Metme_1219 or Metme_3396 or MetaCyc_GH4A_2608_MONOMER or MetaCyc_GH4A_367_MONOMER or MetaCyc_GH4A_1241_MONOMER or MetaCyc_GH4A_3423_MONOMER | -
MNXR5186_i: UDP-N-acetylmuramoyl-L-alanyl-D-glutamate:(L)-meso-2,6-diaminoheptanedioate gamma-ligase (ADP-forming) | H(+) + UDP-N-acetylmuramoyl-L-alanyl-D-gamma-glutamyl-meso-2,6-diaminoheptanedioate(4-) + ADP + phosphate <=> ATP + meso-2,6-diaminopimelic acid dizwitterion + UDP-N-acetylmuramoyl-L-alanyl-D-glutamate(4-) | intracellular | 6.3.2.13 | Metme_0264 or MetaCyc_GH4A_264_MONOMER | -
MNXR15641_i: R04336 | H(+) + H2O + (S)-2,3,4,5-tetrahydrodipicolinate(2-) <=> (S)-2-amino-6-oxopimelate | intracellular | 3.5.99.- | - | -
MNXR61396_i: L-aspartate-4-semialdehyde hydro-lyase [adding pyruvate and cyclizing; (2S,4S)-4-hydroxy-2,3,4,5-tetrahydrodipicolinate-forming] | pyruvate + L-aspartate 4-semialdehyde <=> H(+) + H2O + (4S)-4-hydroxy-2,3,4,5-tetrahydro-(2S)-dipicolinate | intracellular | 4.3.3.-, 4.3.3.7 | Metme_2832 or MetaCyc_GH4A_2857_MONOMER | -
MNXR5251_i: UDP-N-acetylmuramoyl-L-alanyl-D-glutamyl-meso-2,6-diaminoheptanedioate:D-alanyl-D-alanine ligase(ADP-forming) | H(+) + UDP-N-acetylmuramoyl-L-alanyl-D-glutamyl-6-carboxy-L-lysyl-D-alanyl-D-alanine + ADP + phosphate <=> UDP-N-acetylmuramoyl-L-alanyl-D-gamma-glutamyl-meso-2,6-diaminoheptanedioate(4-) + ATP + D-alanyl-D-alanine | intracellular | 6.3.2.10, 6.3.2.15 | Metme_0263 or MetaCyc_GH4A_263_MONOMER | -

Genes: Metme_0764, MetaCyc_GH4A_778_MONOMER, MetaCyc_GH4A_2298_MONOMER, Metme_4023, MetaCyc_GH4A_4065_MONOMER, Metme_2838, MetaCyc_GH4A_2863_MONOMER, Metme_0263, MetaCyc_GH4A_263_MONOMER, Metme_2832, MetaCyc_GH4A_2857_MONOMER, Metme_3298, Metme_4092, Metme_4093, MetaCyc_GH4A_4138_MONOMER, Metme_3321, MetaCyc_GH4A_3347_MONOMER, Metme_0368, MetaCyc_GH4A_368_MONOMER, Metme_0367, Metme_1219, Metme_3396, MetaCyc_GH4A_2608_MONOMER, MetaCyc_GH4A_367_MONOMER, MetaCyc_GH4A_1241_MONOMER, MetaCyc_GH4A_3423_MONOMER, Metme_3108, MetaCyc_GH4A_3132_MONOMER, Metme_0264, MetaCyc_GH4A_264_MONOMER, MetaCyc_GH4A_2864_MONOMER